Glyoxylate and dicarboxylate metabolism in Campylobacter coli 59 2
Subsystem of AGORA2 Campylobacter coli 59 2, a genome-scale metabolic model of Campylobacter coli 59 2, version 2.01. It holds 8 reactions and 9 genes.

reaction | equation | compartment | EC | gene rule | PMID
FDH: Formate Dehydrogenase | Formate + NAD+ -> CO2 + NADH | cytosol | 1.2.1.2 | CCO6_RS02385 | -
FORAHL: Formamide hydro-lyase | Formamide <-> hydrogen cyanide + H2O | cytosol | - | CCO6_RS03285 or CCO6_RS03280 | -
GCALDDr: Glycolaldehyde dehydrogenase | glycolaldehyde + H2O + NAD+ <-> glycolate + 2 H+ + NADH | cytosol | 1.2.1.21 | CCO6_RS03250 | -
GLYCTO1: Glycolate oxidase | glycolate + O2 -> glyoxylate + Hydrogen peroxide | cytosol | 1.1.3.15 | CCO6_RS07530 | -
GLXO1: Glyoxylate Oxidase | glyoxylate + H2O + NAD+ -> 2 H+ + NADH + oxalate(2-) | cytosol | - | aldA [WP_002779469.1] | -
GLXOR: Glyoxylate:NADP+ oxidoreductase (CoA-oxalylating) | CoA + glyoxylate + NADP+ <-> NADPH + oxalyl-CoA | cytosol | - | WP_002818998.1 or WP_002784096.1 or fdh3B [WP_002779352.1] | -
HAOR: (S)-2-Hydroxy-acid:oxygen 2-oxidoreductase | O2 + (S)-2-Hydroxy acid <-> 2-Oxocarboxylate + Hydrogen peroxide | cytosol | - | CCO6_RS07530 | -
LCARS: lacaldehyde reductase (S-propane-1,2-diol forming) | H+ + (S)-lactaldehyde + NADH <-> (S)-propane-1,2-diol + NAD+ | cytosol | 1.1.1.77 | - | -

Genes: CCO6_RS02385, CCO6_RS03285, CCO6_RS03280, CCO6_RS03250, aldA, WP_002818998.1, WP_002784096.1, fdh3B, CCO6_RS07530